2014_05_23_model (marichards/methanococcus): genome-scale metabolic model of an organism or community that the file does not name
File 2014_05_23_model.mat in the GitHub repository marichards/methanococcus.
M_maripaludis_probanno.xml

The model has 734 reactions, 736 metabolites and 414 genes. Metabolites by compartment: cytosol 695, extracellular space 41.
The model file names no subsystems; reactions are grouped by the subsystem or pathway that their identifiers have in BiGG, VMH, KEGG or MetaCyc, so a group may be only a fragment of its pathway.

Subsystems (reactions, genes):
- Reactions with no subsystem: 206, 97
- Exchange and demand reactions: 45, 0
- Transport: 44, 33
- Porphyrin and chlorophyll metabolism: 41, 31
- Purine metabolism: 31, 24
- Pyrimidine metabolism: 28, 24
- Phenylalanine, tyrosine and tryptophan biosynthesis: 19, 17
- Glycine, serine and threonine metabolism: 18, 14
- Lipopolysaccharide biosynthesis: 18, 4
- Cysteine and methionine metabolism: 17, 14
- Ubiquinone and other terpenoid-quinone biosynthesis: 15, 8
- Valine, leucine and isoleucine biosynthesis: 14, 12
- Methane metabolism: 14, 33
- Glycolysis / Gluconeogenesis: 13, 15
- Arginine and proline metabolism: 12, 8
- Pantothenate and CoA biosynthesis: 11, 9
- Alanine, aspartate and glutamate metabolism: 10, 15
- Histidine metabolism: 10, 12
- Terpenoid backbone biosynthesis: 10, 5
- Riboflavin metabolism: 9, 4
- Nicotinate and nicotinamide metabolism: 9, 6
- Lysine biosynthesis: 9, 5
- Amino sugar and nucleotide sugar metabolism: 8, 5
- Folate biosynthesis: 7, 3
- Citrate cycle (TCA cycle): 7, 8
- Thiamine metabolism: 6, 4
- Glutathione metabolism: 6, 6
- Pentose phosphate pathway: 5, 6
- Peptidoglycan biosynthesis: 4, 4
- Propanoate metabolism: 4, 1
- Biotin metabolism: 4, 4
- Streptomycin biosynthesis: 4, 2
- Valine, leucine and isoleucine degradation: 3, 1
- Vitamin B6 metabolism: 3, 3
- Nitrogen metabolism: 3, 5
- One carbon pool by folate: 3, 1
- D-Glutamine and D-glutamate metabolism: 3, 0
- Lysine degradation: 2, 1
- superpathway of chorismate metabolism: 2, 1
- D-Alanine metabolism: 2, 1
- Glycerolipid metabolism: 2, 1
- Glyoxylate and dicarboxylate metabolism: 2, 6
- Pyruvate metabolism: 2, 2
- long-chain fatty acid activation: 2, 1
- Pentose and glucuronate interconversions: 2, 2
- Fructose and mannose metabolism: 2, 3
- Fatty acid biosynthesis: 2, 2
- Phenylalanine metabolism: 2, 4
- Lipid A-core biosynthesis (E. coli K-12): 2, 0
- Taurine and hypotaurine metabolism: 2, 0
- beta-Alanine metabolism: 2, 1
- coenzyme M biosynthesis I: 2, 0
- Benzoate degradation: 1, 2
- Selenocompound metabolism: 1, 1
- Butanoate metabolism: 1, 1
- Carbon fixation in photosynthetic organisms: 1, 2
- superpathway of purine nucleotides de novo biosynthesis II: 1, 1
- superpathway of histidine, purine, and pyrimidine biosynthesis: 1, 2
- Synthesis and degradation of ketone bodies: 1, 1
- Galactose metabolism: 1, 1
- Polyketide sugar unit biosynthesis: 1, 1
- aerobic respiration I (cytochrome c): 1, 2
- enterobacterial common antigen biosynthesis: 1, 1
- rubber biosynthesis: 1, 1
- Carbon fixation pathways in prokaryotes: 1, 2
- (aminomethyl)phosphonate degradation: 1, 1
- aminopropanol phosphate biosynthesis II: 1, 0
- Tropane, piperidine and pyridine alkaloid biosynthesis: 1, 0
- Sulfur metabolism: 1, 1
- heptadecane biosynthesis: 1, 0
- L-lysine biosynthesis I: 1, 1
- L-isoleucine degradation I: 1, 1
- L-leucine degradation I: 1, 0
- Glycerophospholipid metabolism: 1, 0
- superpathway of (Kdo)2-lipid A biosynthesis: 1, 1
- ophiobolin F biosynthesis: 1, 1
- Fatty Acid Degradation: 1, 1
- Exchange: 1, 0
- ATP biosynthesis: 1, 2
- glycolysis V (Pyrococcus): 1, 1
- pyruvate fermentation to acetate and lactate I: 1, 0
- mixed acid fermentation: 1, 1
- superpathway of branched chain amino acid biosynthesis: 1, 1

Biomass reaction GramNegativeBiomass auto biomass: 0.246697 L-Arginine + 0.00309647 CoA + 0.127801 L-Methionine + 35.5403 H2O + 0.427934 L-Alanine + 0.211073 L-Threonine + 0.00309647 NADP + 0.00309647 Mg + 0.00309647 Menaquinone_8 + 0.00309647 NAD + 0.00309647 Riboflavin + 40.1102 ATP + 0.200831 L-Aspartate + 0.50987 Glycine + 0.285438 L-Lysine + 0.179456 L-Serine + 0.00309647 Siroheme + 0.00309647 Fe2 + 0.0841036 CTP + 0.135407 GTP + 0.00309647 Putrescine + 0.00309647 Spermidine + 0.219088 L-Glutamate + 0.219088 L-Glutamine + 0.0214393 dATP + 0.0761465 L-Cysteine + 0.0214393 TTP + 0.375389 L-Leucine + 0.00309647 K + 0.00309647 S-Adenosyl-L-methionine + Protein_biosynthesis + 0.0908319 UTP + 0.120677 L-Tyrosine + DNA_replication + 0.00309647 Co2 + 0.200831 L-Asparagine + 0.00309647 FAD + 0.00309647 Ubiquinone-8 + 0.0250106 Bactoprenyl_diphosphate + 0.0472019 L-Tryptophan + 0.0106076 dCTP + 0.00309647 Pyridoxal_phosphate + 0.184355 L-Proline + 0.00309647 TPP + RNA_transcription + 0.241799 L-Isoleucine + 0.154519 L-Phenylalanine + 0.0106076 dGTP + 0.0792636 L-Histidine + 0.00309647 Cl- + 0.352233 L-Valine + 0.00309647 Sulfate + 0.00309647 2-Demethylmenaquinone_8 + 0.00309647 fe3 + 0.00309647 Mn2 + 0.0250106 Peptidoglycan_polymer_n_subunits + 0.010648 Isoheptadecanoylcardiolipin_B._subtilis + 0.010648 Stearoylcardiolipin_B._subtilis + 0.00309647 Cu2 + 0.010648 Diisoheptadecanoylphosphatidylethanolamine + 0.010648 Diisoheptadecanoylphosphatidylglycerol + 0.00309647 GSH + 0.010648 Dianteisoheptadecanoylphosphatidylethanolamine + 0.00309647 Ca2 + 0.010648 Dianteisoheptadecanoylphosphatidylglycerol + 0.00309647 5-Methyltetrahydrofolate + 0.00309647 Tetrahydrofolate + 0.0250106 core_oligosaccharide_lipid_A + 0.010648 Phosphatidylglycerol_dioctadecanoyl + 0.00309647 Calomide + 0.010648 Anteisoheptadecanoylcardiolipin_B._subtilis + 0.00309647 ACP + 0.010648 phosphatidylethanolamine_dioctadecanoyl + 0.00309647 10-Formyltetrahydrofolate + 0.00309647 Heme + 0.00309647 Zn2 => 40 H + 39.9969 Phosphate + 40 ADP + 0.484612 PPi + 0.00309647 Dimethylbenzimidazole + 0.00309647 apo-ACP + Biomass + 0.0250106 Peptidoglycan_polymer_n-1_subunits + 0.00309647 Cobinamide